Pathway: Biosynthesis of secondary metabolites - Bacteroides hominis Tbg-22
KEGG pathway bhom01110
Organism: Bacteroides hominis Tbg-22
Genes are placed on KEGG's reference pathway by orthology. The organism may not use every step.
Only part of this genome's gene assignments is listed here.
Class: Pathway map

Histidine biosynthesis, PRPP => histidine (module M00026, complete in this genome):
Step 1: 5-Phospho-alpha-D-ribose 1-diphosphate <=> 1-(5-Phospho-D-ribosyl)-ATP. Reaction R01071.
Step 2: 1-(5-Phospho-D-ribosyl)-ATP <=> Phosphoribosyl-AMP. Reaction R04035.
Step 3: Phosphoribosyl-AMP <=> 5-(5-Phospho-D-ribosylaminoformimino)-1-(5-phosphoribosyl)-imidazole-4-carboxamide. Reaction R04037.
Step 4: 5-(5-Phospho-D-ribosylaminoformimino)-1-(5-phosphoribosyl)-imidazole-4-carboxamide <=> N-(5'-Phospho-D-1'-ribulosylformimino)-5-amino-1-(5''-phospho-D-ribosyl)-4-imidazolecarboxamide. Reaction R04640.
Step 5: N-(5'-Phospho-D-1'-ribulosylformimino)-5-amino-1-(5''-phospho-D-ribosyl)-4-imidazolecarboxamide <=> D-erythro-1-(Imidazol-4-yl)glycerol 3-phosphate. Reaction R04558.
Step 6: D-erythro-1-(Imidazol-4-yl)glycerol 3-phosphate <=> 3-(Imidazol-4-yl)-2-oxopropyl phosphate. D-erythro-1-(Imidazol-4-yl)glycerol 3-phosphate <=> 3-(Imidazol-4-yl)-2-oxopropyl phosphate + H2O (R03457, EC 4.2.1.19). Catalysed by imidazoleglycerol-phosphate dehydratase / histidinol-phosphatase: hisB (OXB14_016945).
Step 7: 3-(Imidazol-4-yl)-2-oxopropyl phosphate <=> L-Histidinol phosphate. L-Histidinol phosphate + 2-Oxoglutarate <=> 3-(Imidazol-4-yl)-2-oxopropyl phosphate + L-Glutamate (R03243, EC 2.6.1.9). Catalysed by histidinol-phosphate aminotransferase: hisC (OXB14_016950).
Step 8: L-Histidinol phosphate <=> L-Histidinol. L-Histidinol phosphate + H2O <=> L-Histidinol + Orthophosphate (R03013, EC 3.1.3.15). Catalysed by imidazoleglycerol-phosphate dehydratase / histidinol-phosphatase: hisB.
Step 9: L-Histidinol <=> L-Histidinal. L-Histidinol + NAD+ <=> L-Histidinal + NADH + H+ (R03012, EC 1.1.1.23). Catalysed by histidinol dehydrogenase: hisD (OXB14_016955).
Step 10: L-Histidinal <=> L-Histidine. L-Histidinal + H2O + NAD+ <=> L-Histidine + NADH + H+ (R01163, EC 1.1.1.23). Catalysed by histidinol dehydrogenase: hisD.

Lysine biosynthesis, DAP aminotransferase pathway, aspartate => lysine (module M00527, complete in this genome):
Step 1: L-Aspartate <=> 4-Phospho-L-aspartate. ATP + L-Aspartate <=> ADP + 4-Phospho-L-aspartate (R00480, EC 2.7.2.4). Catalysed by bifunctional aspartokinase / homoserine dehydrogenase 1: thrA (OXB14_006170).
Step 2: 4-Phospho-L-aspartate <=> L-Aspartate 4-semialdehyde. Reaction R02291.
Step 3: L-Aspartate 4-semialdehyde <=> (2S,4S)-4-Hydroxy-2,3,4,5-tetrahydrodipicolinate. Reaction R10147.
Step 4: (2S,4S)-4-Hydroxy-2,3,4,5-tetrahydrodipicolinate <=> 2,3,4,5-Tetrahydrodipicolinate. 2,3,4,5-Tetrahydrodipicolinate + NAD+ + H2O <=> (2S,4S)-4-Hydroxy-2,3,4,5-tetrahydrodipicolinate + NADH + H+ (R04198, EC 1.17.1.8). Catalysed by 4-hydroxy-tetrahydrodipicolinate reductase: dapB (OXB14_004235). Alternatively: 2,3,4,5-Tetrahydrodipicolinate + NADP+ + H2O <=> (2S,4S)-4-Hydroxy-2,3,4,5-tetrahydrodipicolinate + NADPH + H+ (R04199, EC 1.17.1.8). Catalysed by 4-hydroxy-tetrahydrodipicolinate reductase: dapB.
Step 5: 2,3,4,5-Tetrahydrodipicolinate <=> LL-2,6-Diaminoheptanedioate. Reaction R07613.
Step 6: LL-2,6-Diaminoheptanedioate <=> meso-2,6-Diaminoheptanedioate (R02735, EC 5.1.1.7). Catalysed by diaminopimelate epimerase: dapF (OXB14_015125).
Step 7: meso-2,6-Diaminoheptanedioate <=> L-Lysine. Reaction R00451.

Further reactions:
Pyruvate <=> (S)-2-Acetolactate. (S)-2-Acetolactate + CO2 <=> 2 Pyruvate (R00226, EC 2.2.1.6). Catalysed by acetolactate synthase I/III small subunit: ilvN (OXB14_020275).
2-Oxobutanoate <=> (S)-2-Aceto-2-hydroxybutanoate. Pyruvate + 2-Oxobutanoate <=> (S)-2-Aceto-2-hydroxybutanoate + CO2 (R08648, EC 2.2.1.6). Catalysed by acetolactate synthase I/III small subunit: ilvN.
L-Glutamate <=> L-Glutamyl-tRNA(Glu). tRNA(Glu) + L-Glutamate + ATP <=> L-Glutamyl-tRNA(Glu) + Diphosphate + AMP (R05578, EC 6.1.1.17). Catalysed by glutamyl-tRNA synthetase: gltX (OXB14_001905).
Glycine <=> Ammonia. Glycine + Tetrahydrofolate + NAD+ <=> 5,10-Methylenetetrahydrofolate + Ammonia + CO2 + NADH + H+ (R01221, EC 1.4.1.27). Catalysed by dihydrolipoyl dehydrogenase: lpdA (OXB14_003735), lpdA (OXB14_010260); glycine cleavage system T protein (aminomethyltransferase): gcvT (OXB14_008995).
L-Methionine <=> S-Adenosyl-L-methionine. Orthophosphate + Diphosphate + S-Adenosyl-L-methionine <=> ATP + L-Methionine + H2O (R00177, EC 2.5.1.6). Catalysed by S-adenosylmethionine synthetase: metK (OXB14_003885).
2-Dehydro-3-deoxy-D-arabino-heptonate 7-phosphate <=> 3-Dehydroquinate. 2-Dehydro-3-deoxy-D-arabino-heptonate 7-phosphate <=> 3-Dehydroquinate + Orthophosphate (R03083, EC 4.2.3.4). Catalysed by 3-dehydroquinate synthase: aroB (OXB14_006755).
3-Dehydroquinate <=> 3-Dehydroshikimate. 3-Dehydroquinate <=> 3-Dehydroshikimate + H2O (R03084, EC 4.2.1.10). Catalysed by 3-dehydroquinate dehydratase II: aroQ (OXB14_002825).
L-Glutamine <=> Carbamoyl phosphate. 2 ATP + L-Glutamine + HCO3- + H2O <=> 2 ADP + Orthophosphate + L-Glutamate + Carbamoyl phosphate (R00575, EC 6.3.5.5). Catalysed by carbamoyl-phosphate synthase large subunit: carB (OXB14_000995), carB (OXB14_015075); carbamoyl-phosphate synthase small subunit: carA (OXB14_015080).
N-(L-Arginino)succinate <=> L-Arginine. N-(L-Arginino)succinate <=> Fumarate + L-Arginine (R01086, EC 4.3.2.1). Catalysed by argininosuccinate lyase: argH (OXB14_005700).
L-Aspartate <=> beta-Alanine. L-Aspartate <=> beta-Alanine + CO2 (R00489, EC 4.1.1.11). Catalysed by aspartate 1-decarboxylase: panD (OXB14_007945).
(R)-Pantoate + beta-Alanine <=> Pantothenate. ATP + (R)-Pantoate + beta-Alanine <=> AMP + Diphosphate + Pantothenate (R02473, EC 6.3.2.1). Catalysed by pantoate--beta-alanine ligase: panC (OXB14_007940).
L-Aspartate 4-semialdehyde <=> L-Homoserine. L-Homoserine + NAD+ <=> L-Aspartate 4-semialdehyde + NADH + H+ (R01773, EC 1.1.1.3). Catalysed by bifunctional aspartokinase / homoserine dehydrogenase 1: thrA.
L-Aspartate 4-semialdehyde <=> L-Homoserine. L-Homoserine + NADP+ <=> L-Aspartate 4-semialdehyde + NADPH + H+ (R01775, EC 1.1.1.3). Catalysed by bifunctional aspartokinase / homoserine dehydrogenase 1: thrA.
dTDP-glucose <=> dTDP-4-oxo-6-deoxy-D-glucose. dTDP-glucose <=> dTDP-4-oxo-6-deoxy-D-glucose + H2O (R06513, EC 4.2.1.46). Catalysed by dTDP-glucose 4,6-dehydratase: rfbB (OXB14_020045).
Phenylpyruvate <=> L-Phenylalanine. L-Phenylalanine + 2-Oxoglutarate <=> Phenylpyruvate + L-Glutamate (R00694, EC 2.6.1.9). Catalysed by histidinol-phosphate aminotransferase: hisC.
trans,trans-Farnesyl diphosphate <=> all-trans-Octaprenyl diphosphate. trans,trans-Farnesyl diphosphate + 5 Isopentenyl diphosphate <=> all-trans-Octaprenyl diphosphate + 5 Diphosphate (R09248, EC 2.5.1.90). Catalysed by octaprenyl-diphosphate synthase: OXB14_004060.
Acetyl-CoA <=> Malonyl-CoA. ATP + Acetyl-CoA + HCO3- <=> ADP + Orthophosphate + Malonyl-CoA (R00742, EC 6.4.1.2). Catalysed by acetyl-CoA carboxylase, biotin carboxylase subunit: accC (OXB14_010215).
Pyruvate <=> Phosphoenolpyruvate. ATP + Pyruvate <=> ADP + Phosphoenolpyruvate (R00200, EC 2.7.1.40). Catalysed by pyruvate kinase: pyk (OXB14_002820).
Pyruvate <=> Acetyl-CoA. Pyruvate + CoA + NAD+ <=> Acetyl-CoA + CO2 + NADH + H+ (R00209, EC 1.2.1.104). Catalysed by dihydrolipoyl dehydrogenase: lpdA.
Pyruvate <=> Acetyl-CoA. 2 Reduced ferredoxin + Acetyl-CoA + CO2 + 2 H+ <=> 2 Oxidized ferredoxin + Pyruvate + CoA (R01196, EC 1.2.7.1, 1.2.7.11). Catalysed by 2-oxoglutarate/2-oxoacid ferredoxin oxidoreductase subunit beta: OXB14_010355; pyruvate-ferredoxin/flavodoxin oxidoreductase: nifJ (OXB14_017805).
L-Tyrosine <=> 3-(4-Hydroxyphenyl)pyruvate. L-Tyrosine + 2-Oxoglutarate <=> 3-(4-Hydroxyphenyl)pyruvate + L-Glutamate (R00734, EC 2.6.1.9). Catalysed by histidinol-phosphate aminotransferase: hisC.
2-Oxoglutarate <=> Succinyl-CoA. 2 Reduced ferredoxin + Succinyl-CoA + CO2 + 2 H+ <=> 2 Oxidized ferredoxin + 2-Oxoglutarate + CoA (R01197, EC 1.2.7.11, 1.2.7.3). Catalysed by 2-oxoglutarate/2-oxoacid ferredoxin oxidoreductase subunit beta: OXB14_010355.
2-Oxoglutarate <=> Succinyl-CoA. 2-Oxoglutarate + CoA + NAD+ <=> Succinyl-CoA + CO2 + NADH + H+ (R08549, EC 1.2.1.105). Catalysed by dihydrolipoyl dehydrogenase: lpdA.
L-Glutamate <=> 2-Oxoglutarate. 2 L-Glutamate + NADP+ <=> L-Glutamine + 2-Oxoglutarate + NADPH + H+ (R00114, EC 1.4.1.13). Catalysed by glutamate synthase (NADPH) large chain: gltB (OXB14_015090).
N-Acetyl-L-glutamate <=> N-Acetyl-L-glutamate 5-phosphate. ATP + N-Acetyl-L-glutamate <=> ADP + N-Acetyl-L-glutamate 5-phosphate (R02649, EC 2.7.2.8). Catalysed by acetylglutamate kinase: argB (OXB14_004485).
L-Serine <=> O-Phospho-L-serine. O-Phospho-L-serine + H2O <=> L-Serine + Orthophosphate (R00582, EC 3.1.3.3). Catalysed by phosphoserine phosphatase: serB (OXB14_013830).
O-Phospho-L-serine <=> 3-Phosphonooxypyruvate. O-Phospho-L-serine + 2-Oxoglutarate <=> 3-Phosphonooxypyruvate + L-Glutamate (R04173, EC 2.6.1.52). Catalysed by phosphoserine aminotransferase: serC (OXB14_012065).
Ammonia <=> L-Glutamine. L-Glutamine + H2O <=> L-Glutamate + Ammonia (R00256, EC 3.5.1.2, 6.3.5.5). Catalysed by glutaminase: glsA (OXB14_005395); carbamoyl-phosphate synthase large subunit: carB; carbamoyl-phosphate synthase small subunit: carA.
N-Acetyl-L-glutamate 5-semialdehyde <=> N-Acetyl-L-glutamate 5-phosphate. N-Acetyl-L-glutamate 5-semialdehyde + Orthophosphate + NADP+ <=> N-Acetyl-L-glutamate 5-phosphate + NADPH + H+ (R03443, EC 1.2.1.38). Catalysed by N-acetyl-gamma-glutamyl-phosphate reductase: argC (OXB14_005815).
D-Fructose 6-phosphate <=> D-Fructose 1,6-bisphosphate. ATP + D-Fructose 6-phosphate <=> ADP + D-Fructose 1,6-bisphosphate (R00756, EC 2.7.1.11). Catalysed by 6-phosphofructokinase 1: pfkA (OXB14_020215).
D-Glyceraldehyde 3-phosphate <=> Glycerone phosphate (R01015, EC 5.3.1.1). Catalysed by triosephosphate isomerase (TIM): tpiA (OXB14_000575).
D-Glyceraldehyde 3-phosphate <=> 3-Phospho-D-glyceroyl phosphate. D-Glyceraldehyde 3-phosphate + Orthophosphate + NAD+ <=> 3-Phospho-D-glyceroyl phosphate + NADH + H+ (R01061, EC 1.2.1.12). Catalysed by glyceraldehyde 3-phosphate dehydrogenase (phosphorylating): gap (OXB14_007770).
D-Ribose 5-phosphate <=> D-Ribulose 5-phosphate (R01056, EC 5.3.1.6). Catalysed by ribose 5-phosphate isomerase A: rpiA (OXB14_019910).
2-Oxoadipate <=> Glutaryl-CoA. 2-Oxoadipate + CoA + NAD+ <=> Glutaryl-CoA + CO2 + NADH + H+ (R01933, EC 1.2.1.-). Catalysed by dihydrolipoyl dehydrogenase: lpdA.
Isocitrate <=> Oxalosuccinate. Isocitrate + NADP+ <=> Oxalosuccinate + NADPH + H+ (R01899, EC 1.1.1.42). Catalysed by isocitrate dehydrogenase: icd (OXB14_020240).
Oxalosuccinate <=> 2-Oxoglutarate. Oxalosuccinate <=> 2-Oxoglutarate + CO2 (R00268, EC 1.1.1.42). Catalysed by isocitrate dehydrogenase: icd.
D-Glucose 1-phosphate <=> alpha-D-Glucose 6-phosphate (R00959, EC 5.4.2.2). Catalysed by phosphoglucomutase: OXB14_009640.
beta-D-Glucose 6-phosphate <=> D-Glucono-1,5-lactone 6-phosphate. beta-D-Glucose 6-phosphate + NADP+ <=> D-Glucono-1,5-lactone 6-phosphate + NADPH + H+ (R02736, EC 1.1.1.363, 1.1.1.49). Catalysed by glucose-6-phosphate 1-dehydrogenase: zwf (OXB14_011360).
6-Phospho-D-gluconate <=> D-Ribulose 5-phosphate. 6-Phospho-D-gluconate + NADP+ <=> D-Ribulose 5-phosphate + CO2 + NADPH + H+ (R01528, EC 1.1.1.44). Catalysed by 6-phosphogluconate dehydrogenase: gnd (OXB14_011355).
6-Phospho-D-gluconate <=> D-Ribulose 5-phosphate. 6-Phospho-D-gluconate + NAD+ <=> D-Ribulose 5-phosphate + CO2 + NADH + H+ (R10221, EC 1.1.1.343). Catalysed by 6-phosphogluconate dehydrogenase: gnd.
beta-D-Glucose 6-phosphate <=> D-Glucono-1,5-lactone 6-phosphate. beta-D-Glucose 6-phosphate + NAD+ <=> D-Glucono-1,5-lactone 6-phosphate + NADH + H+ (R10907, EC 1.1.1.363). Catalysed by glucose-6-phosphate 1-dehydrogenase: zwf.
D-Glucose 1-phosphate <=> D-Glucose 6-phosphate (R08639, EC 5.4.2.2). Catalysed by phosphoglucomutase: OXB14_009640.
Starch <=> D-Glucose 1-phosphate. Starch + Orthophosphate <=> Amylose + D-Glucose 1-phosphate (R02111, EC 2.4.1.1). Catalysed by 4-alpha-glucanotransferase: OXB14_000020.
Succinate <=> Succinyl-CoA. ATP + Succinate + CoA <=> ADP + Orthophosphate + Succinyl-CoA (R00405, EC 6.2.1.5). Catalysed by succinyl-CoA synthetase alpha subunit: sucD (OXB14_013625); succinyl-CoA synthetase beta subunit: sucC (OXB14_013630).
Succinate <=> Fumarate. Quinone + Succinate <=> Hydroquinone + Fumarate (R02164, EC 1.3.5.1). Catalysed by succinate dehydrogenase cytochrome b subunit: OXB14_003235.
Xanthosine 5'-phosphate <=> Xanthine. Xanthosine 5'-phosphate + Diphosphate <=> Xanthine + 5-Phospho-alpha-D-ribose 1-diphosphate (R02142, EC 2.4.2.22, 2.4.2.8). Catalysed by hypoxanthine phosphoribosyltransferase: hpt (OXB14_008435); xanthine phosphoribosyltransferase: xpt (OXB14_010575).
Xanthosine 5'-phosphate <=> Xanthosine. Xanthosine 5'-phosphate + H2O <=> Xanthosine + Orthophosphate (R02719, EC 3.1.3.5). Catalysed by 5'/3'-nucleotidase: surE (OXB14_006890).
Sulfate <=> Adenylyl sulfate. ATP + Sulfate <=> Diphosphate + Adenylyl sulfate (R00529, EC 2.7.7.4). Catalysed by sulfate adenylyltransferase subunit 2: cysD (OXB14_010465).
L-Asparagine <=> L-Aspartate. ATP + L-Aspartate + L-Glutamine + H2O <=> AMP + Diphosphate + L-Asparagine + L-Glutamate (R00578, EC 6.3.5.4). Catalysed by asparagine synthase (glutamine-hydrolysing): asnB (OXB14_015100).
5'-Phosphoribosyl-N-formylglycinamide <=> 2-(Formamido)-N1-(5'-phosphoribosyl)acetamidine. ATP + 5'-Phosphoribosyl-N-formylglycinamide + L-Glutamine + H2O <=> ADP + Orthophosphate + 2-(Formamido)-N1-(5'-phosphoribosyl)acetamidine + L-Glutamate (R04463, EC 6.3.5.3). Catalysed by phosphoribosylformylglycinamidine synthase: purL (OXB14_017735).
Enzyme N6-(dihydrolipoyl)lysine + NAD+ <=> Enzyme N6-(lipoyl)lysine + NADH + H+ (R07618, EC 1.8.1.4). Catalysed by dihydrolipoyl dehydrogenase: lpdA.

Other genes on the map:
ppdK (OXB14_014625): pyruvate, orthophosphate dikinase [K01006; EC 2.7.9.1]

Modules complete in this genome:
Lysine biosynthesis, DAP aminotransferase pathway, aspartate => lysine (M00527)
Histidine biosynthesis, PRPP => histidine (M00026)
